A KEGG organism pathway
Organism: Flavobacterium humidisoli (Prokaryotes > Bacteria > Bacteroidota > Flavobacterium) (part 5 of 7)
Projected from a reference pathway through KEGG orthologs, so not all of it need apply to this organism.

Further reactions:
Uridine <=> alpha-D-Ribose 1-phosphate. Uridine + Orthophosphate <=> Uracil + alpha-D-Ribose 1-phosphate (R01876, EC 2.4.2.3). Catalysed by uridine phosphorylase: M0M44_17420.
2-Methoxy-6-all-trans-polyprenyl-1,4-benzoquinol <=> 5-Methoxy-2-methyl-3-(all-trans-polyprenyl)benzene-1,4-diol. S-Adenosyl-L-methionine + 2-Methoxy-6-all-trans-polyprenyl-1,4-benzoquinol <=> S-Adenosyl-L-homocysteine + 5-Methoxy-2-methyl-3-(all-trans-polyprenyl)benzene-1,4-diol (R09737, EC 2.1.1.201). Catalysed by demethylmenaquinone methyltransferase / 2-methoxy-6-polyprenyl-1,4-benzoquinol methylase: ubiE.
UDP-glucose <=> UDP-glucuronate. UDP-glucose + H2O + 2 NAD+ <=> UDP-glucuronate + 2 NADH + 2 H+ (R00286, EC 1.1.1.22). Catalysed by UDPglucose 6-dehydrogenase: M0M44_01770.
beta-D-Glucuronoside <=> D-Glucuronate. H2O + beta-D-Glucuronoside <=> D-Glucuronate + Alcohol (R01478, EC 3.2.1.31). Catalysed by beta-glucuronidase: M0M44_00845, M0M44_19810.
D-Xylulose <=> D-Xylulose 5-phosphate. ATP + D-Xylulose <=> ADP + D-Xylulose 5-phosphate (R01639, EC 2.7.1.17). Catalysed by xylulokinase: M0M44_10410.
(GlcA)2 (GlcNAc)1 (S)1 <=> (GlcA)1 (GlcNAc)1 (S)1. G13040 + H2O <=> G09660 + D-Glucuronate (R07818, EC 3.2.1.31). Catalysed by beta-glucuronidase: M0M44_00845, M0M44_19810.
Phenylacetic acid <=> Phenylacetyl-CoA. ATP + Phenylacetic acid + CoA <=> AMP + Diphosphate + Phenylacetyl-CoA (R02539, EC 6.2.1.30). Catalysed by phenylacetate-CoA ligase: M0M44_05560.
Phenylacetyl-CoA <=> 2-(1,2-Epoxy-1,2-dihydrophenyl)acetyl-CoA. Phenylacetyl-CoA + Oxygen + NADPH + H+ <=> 2-(1,2-Epoxy-1,2-dihydrophenyl)acetyl-CoA + H2O + NADP+ (R09838, EC 1.14.13.149). Catalysed by ring-1,2-phenylacetyl-CoA epoxidase subunit PaaE: M0M44_01730, M0M44_05410.
(3S)-3-Hydroxyadipyl-CoA <=> 3-Oxoadipyl-CoA. (3S)-3-Hydroxyadipyl-CoA + NAD+ <=> 3-Oxoadipyl-CoA + NADH + H+ (R06941, EC 1.1.1.157). Catalysed by 3-hydroxybutyryl-CoA dehydrogenase: M0M44_15095.
3-Oxoadipyl-CoA <=> Succinyl-CoA. Succinyl-CoA + Acetyl-CoA <=> CoA + 3-Oxoadipyl-CoA (R00829, EC 2.3.1.16). Catalysed by acetyl-CoA acyltransferase: M0M44_22110.
3,4-Dihydroxy-L-phenylalanine <=> 4,5-seco-Dopa. 3,4-Dihydroxy-L-phenylalanine + Oxygen <=> 4,5-seco-Dopa (R08836, EC 1.13.11.-). Catalysed by 4,5-DOPA dioxygenase extradiol: ygiD (M0M44_20890).
Coproporphyrin III <=> Fe-coproporphyrin III. Fe-coproporphyrin III + 2 H+ <=> Coproporphyrin III + Fe2+ (R11329, EC 4.99.1.9). Catalysed by protoporphyrin/coproporphyrin ferrochelatase: hemH.
L-Leucine <=> 4-Methyl-2-oxopentanoate. L-Leucine + 2-Oxoglutarate <=> 4-Methyl-2-oxopentanoate + L-Glutamate (R01090, EC 2.6.1.42). Catalysed by branched-chain amino acid aminotransferase: M0M44_00730, M0M44_22190.
4-Methyl-2-oxopentanoate + Thiamin diphosphate <=> 3-Methyl-1-hydroxybutyl-ThPP + CO2 (R07601, EC 1.2.4.4). Catalysed by 2-oxoisovalerate dehydrogenase E1 component: M0M44_17405.
3-Methyl-1-hydroxybutyl-ThPP + Enzyme N6-(lipoyl)lysine <=> [Dihydrolipoyllysine-residue (2-methylpropanoyl)transferase] S-(3-methylbutanoyl)dihydrolipoyllysine + Thiamin diphosphate (R07602, EC 1.2.4.4). Catalysed by 2-oxoisovalerate dehydrogenase E1 component: M0M44_17405.
3-Methylcrotonyl-CoA <=> 3-Methylglutaconyl-CoA. ATP + 3-Methylcrotonyl-CoA + HCO3- <=> ADP + Orthophosphate + 3-Methylglutaconyl-CoA (R04138, EC 6.4.1.4). Catalysed by 3-methylcrotonyl-CoA carboxylase beta subunit: M0M44_14260.
(S)-3-Hydroxy-3-methylglutaryl-CoA <=> Acetoacetate. (S)-3-Hydroxy-3-methylglutaryl-CoA <=> Acetyl-CoA + Acetoacetate (R01360, EC 4.1.3.4). Catalysed by hydroxymethylglutaryl-CoA lyase: M0M44_12570.
D-Glyceraldehyde 3-phosphate + Pyruvate <=> 1-Deoxy-D-xylulose 5-phosphate. Pyruvate + D-Glyceraldehyde 3-phosphate <=> 1-Deoxy-D-xylulose 5-phosphate + CO2 (R05636, EC 2.2.1.7). Catalysed by 1-deoxy-D-xylulose-5-phosphate synthase: M0M44_07825.
Oxaloacetate <=> L-Aspartate. L-Aspartate + 2-Oxoglutarate <=> Oxaloacetate + L-Glutamate (R00355, EC 2.6.1.1). Catalysed by aspartate aminotransferase: M0M44_09040, M0M44_12810.
(6Z,9Z,12Z,15Z,18Z,21Z)-Tetracosahexaenoyl-CoA => (2E,6Z,9Z,12Z,15Z,18Z,21Z)-Tetracosaheptaenoyl-CoA. (6Z,9Z,12Z,15Z,18Z,21Z)-Tetracosahexaenoyl-CoA + Oxygen <=> (2E,6Z,9Z,12Z,15Z,18Z,21Z)-Tetracosaheptaenoyl-CoA + Hydrogen peroxide (R07934, EC 1.3.3.6). Catalysed by acyl-CoA oxidase: M0M44_15345.
(6Z,9Z,12Z,15Z,18Z)-Tetracosapentaenoyl-CoA => (2E,6Z,9Z,12Z,15Z,18Z)-Tetracosahexaenoyl-CoA. (6Z,9Z,12Z,15Z,18Z)-Tetracosapentaenoyl-CoA + Oxygen <=> (2E,6Z,9Z,12Z,15Z,18Z)-Tetracosahexaenoyl-CoA + Hydrogen peroxide (R07950, EC 1.3.3.6). Catalysed by acyl-CoA oxidase: M0M44_15345.
Anthraniloyl-CoA <=> 2-Methylquinolin-4-ol. Anthraniloyl-CoA + 2 Malonyl-CoA <=> 2-Methylquinolin-4-ol + 3 CO2 + 3 CoA (R12049, EC 2.3.1.-). Catalysed by acyl carrier protein: M0M44_05630, M0M44_05705, M0M44_05935, M0M44_18450.
Indoleglycerol phosphate <=> Indole. Indoleglycerol phosphate <=> Indole + D-Glyceraldehyde 3-phosphate (R02340, EC 4.2.1.20). Catalysed by tryptophan synthase alpha chain: trpA; tryptophan synthase beta chain: trpB.
Nitrite <=> Nitric oxide. Nitric oxide + H2O + Ferricytochrome c <=> Nitrite + Ferrocytochrome c + H+ (R00783, EC 1.7.2.1). Catalysed by nitrite reductase (NO-forming): nirK (M0M44_13570).
Nitrite <=> Nitric oxide. Nitric oxide + H2O + Oxidized azurin <=> Nitrite + Reduced azurin + H+ (R00785, EC 1.7.2.1). Catalysed by nitrite reductase (NO-forming): nirK.
Nitric oxide <=> Nitrous oxide. 2 Nitric oxide + 2 Ferrocytochrome c + 2 H+ <=> Nitrous oxide + 2 Ferricytochrome c + H2O (R00294, EC 1.7.2.5). Catalysed by nitric oxide reductase subunit B: M0M44_13545.
Acetate <=> Acetyl-CoA. ATP + Acetate + CoA <=> AMP + Diphosphate + Acetyl-CoA (R00235, EC 6.2.1.1). Catalysed by acetyl-CoA synthetase: acs (M0M44_17300).
L-Gulonate <=> L-Gulono-1,4-lactone. L-Gulono-1,4-lactone + H2O <=> L-Gulonate (R02933, EC 3.1.1.17). Catalysed by gluconolactonase: M0M44_20200.
5,10-Methylenetetrahydrofolate <=> 5-Methyltetrahydrofolate. 5-Methyltetrahydrofolate + NAD+ <=> 5,10-Methylenetetrahydrofolate + NADH + H+ (R07168, EC 1.5.1.54). Catalysed by methylenetetrahydrofolate reductase (NADH): metF (M0M44_07770).
2-Oxo-3-hydroxy-4-phosphobutanoate <=> O-Phospho-4-hydroxy-L-threonine. O-Phospho-4-hydroxy-L-threonine + 2-Oxoglutarate <=> 2-Oxo-3-hydroxy-4-phosphobutanoate + L-Glutamate (R05085, EC 2.6.1.52). Catalysed by phosphoserine aminotransferase: serC.
3-Amino-2-oxopropyl phosphate <=> Pyridoxine phosphate. 3-Amino-2-oxopropyl phosphate + 1-Deoxy-D-xylulose 5-phosphate <=> Pyridoxine phosphate + Orthophosphate + 2 H2O (R05838, EC 2.6.99.2). Catalysed by pyridoxine 5-phosphate synthase: M0M44_08740.
Pyridoxine phosphate <=> Pyridoxal phosphate. Pyridoxine phosphate + Oxygen <=> Hydrogen peroxide + Pyridoxal phosphate (R00278, EC 1.4.3.5). Catalysed by pyridoxamine 5'-phosphate oxidase: pdxH (M0M44_21050).
D-Glyceraldehyde 3-phosphate <=> 3-Phospho-D-glycerate. D-Glyceraldehyde 3-phosphate + NADP+ + H2O <=> 3-Phospho-D-glycerate + NADPH + H+ (R01058, EC 1.2.1.9). Catalysed by glyceraldehyde-3-phosphate dehydrogenase (NADP+): M0M44_22810.
Thiamin monophosphate <=> Thiamine. Thiamin monophosphate + H2O <=> Thiamine + Orthophosphate (R02135, EC 3.1.3.1, 3.1.3.100). Catalysed by alkaline phosphatase: M0M44_10690; ribosome biogenesis GTPase / thiamine phosphate phosphatase: rsgA (M0M44_02890).
Thiamine <=> Thiamin diphosphate. ATP + Thiamine <=> AMP + Thiamin diphosphate (R00619, EC 2.7.6.2). Catalysed by thiamine pyrophosphokinase: M0M44_12385.
2-trans,6-trans-Farnesal <=> Farnesoic acid. 2-trans,6-trans-Farnesal + NAD+ + H2O <=> Farnesoic acid + NADH + H+ (R08146, EC 1.2.1.3). Catalysed by aldehyde dehydrogenase (NAD+): M0M44_08405, M0M44_21900.
L-Threonine <=> 2-Oxobutanoate. L-Threonine <=> 2-Oxobutanoate + Ammonia (R00996, EC 4.3.1.19). Catalysed by threonine dehydratase: ilvA (M0M44_09860).
(Gal)1 (GlcNAc)2 (S)1 <=> (Gal)1 (GlcNAc)1 (S)1. G13074 + H2O <=> G01391 + N-Acetyl-D-glucosamine (R07809, EC 3.2.1.52). Catalysed by hexosaminidase: M0M44_03630, M0M44_11295, M0M44_19235, M0M44_21105, M0M44_22420.
(Gal)1 (GlcNAc)2 (S)2 <=> (Gal)1 (GlcNAc)1 (S)1. G13073 + H2O <=> G01391 + N-Acetyl-D-glucosamine 6-sulfate (R07810, EC 3.2.1.52). Catalysed by hexosaminidase: M0M44_03630, M0M44_11295, M0M44_19235, M0M44_21105, M0M44_22420.
S-Adenosyl-L-homocysteine <=> S-Ribosyl-L-homocysteine. S-Adenosyl-L-homocysteine + H2O <=> S-Ribosyl-L-homocysteine + Adenine (R00194, EC 3.2.2.9). Catalysed by adenosylhomocysteine nucleosidase: M0M44_00860.
7,8-Dihydroneopterin 3'-triphosphate <=> 6-Pyruvoyltetrahydropterin. 7,8-Dihydroneopterin 3'-triphosphate <=> 6-Pyruvoyltetrahydropterin + Triphosphate (R04286, EC 4.2.3.12). Catalysed by 6-pyruvoyltetrahydropterin/6-carboxytetrahydropterin synthase: M0M44_01350, M0M44_03325.
L-Serine <=> O-Acetyl-L-serine. L-Serine + Acetyl-CoA <=> O-Acetyl-L-serine + CoA (R00586, EC 2.3.1.30). Catalysed by serine O-acetyltransferase: M0M44_14075, M0M44_17500.
N-Acetyl-D-mannosamine 6-phosphate <=> N-Acetylneuraminate 9-phosphate. N-Acetylneuraminate 9-phosphate + Orthophosphate <=> N-Acetyl-D-mannosamine 6-phosphate + Phosphoenolpyruvate + H2O (R04435, EC 2.5.1.56). Catalysed by N-acetylneuraminate synthase: neuB.
Ammonia <=> L-Glutamine. ATP + L-Glutamate + Ammonia <=> ADP + Orthophosphate + L-Glutamine (R00253, EC 6.3.1.2). Catalysed by glutamine synthetase: M0M44_13150, M0M44_13155.
(2R)-3-Sulfolactate <=> 3-Sulfopyruvate. (2R)-3-Sulfolactate + NAD+ <=> 3-Sulfopyruvate + NADH + H+ (R07136, EC 1.1.1.37). Catalysed by malate dehydrogenase: mdh.
N-Acetylornithine <=> L-Ornithine. N-Acetylornithine + H2O <=> Acetate + L-Ornithine (R00669, EC 3.5.1.16). Catalysed by acetylornithine deacetylase: M0M44_15205.
Propanoyl-CoA <=> Propenoyl-CoA. Propanoyl-CoA + Oxygen <=> Propenoyl-CoA + Hydrogen peroxide (R12356, EC 1.3.3.6). Catalysed by acyl-CoA oxidase: M0M44_15345.
3-Dehydrosphinganine <=> Sphinganine. Sphinganine + NADP+ <=> 3-Dehydrosphinganine + NADPH + H+ (R02978, EC 1.1.1.102). Catalysed by 3-dehydrosphinganine reductase: M0M44_21155.
5-Carboxymethyl-2-hydroxymuconate <=> 5-Carboxy-2-oxohept-3-enedioate (R04379, EC 5.3.3.10). Catalysed by 5-carboxymethyl-2-hydroxymuconate isomerase: M0M44_15350.
L-Ribulose 5-phosphate <=> D-Xylulose 5-phosphate (R05850, EC 5.1.3.4). Catalysed by L-ribulose-5-phosphate 4-epimerase: M0M44_05845.
1-Dephospho-KDO2-lipid A <=> 1-PEtN-KDO2-lipid A. Phosphatidylethanolamine + 1-Dephospho-KDO2-lipid A <=> Diacylglycerol + 1-PEtN-KDO2-lipid A (R12202, EC 2.7.8.43). Catalysed by lipid A ethanolaminephosphotransferase: eptA (M0M44_16860).
4'-Dephosphorylated 1-PEtN-KDO-lipid A <=> H. pylori KDO-lipid A. 4'-Dephosphorylated 1-PEtN-KDO-lipid A + H2O <=> H. pylori KDO-lipid A + (R)-3-(Tetradecanoyloxy)hexadecanoic acid (R12204, EC 3.1.1.-). Catalysed by lipid A 3-O-deacylase: M0M44_03370.
GTP <=> (8S)-3',8-Cyclo-7,8-dihydroguanosine 5'-triphosphate. GTP + S-Adenosyl-L-methionine + Reduced acceptor <=> (8S)-3',8-Cyclo-7,8-dihydroguanosine 5'-triphosphate + 5'-Deoxyadenosine + L-Methionine + Acceptor (R09394, EC 4.1.99.22). Catalysed by GTP 3',8-cyclase: moaA (M0M44_21535).
Precursor Z <=> Molybdopterin. Precursor Z + 2 Thiocarboxy-[sulfur-carrier protein] <=> Molybdopterin + 2 Sulfur-carrier protein (R09395, EC 2.8.1.12). Catalysed by molybdopterin synthase catalytic subunit: M0M44_21545.
Adenylated molybdopterin <=> Molybdoenzyme molybdenum cofactor. Adenylated molybdopterin + Molybdate <=> Molybdoenzyme molybdenum cofactor + AMP + H2O (R09735, EC 2.10.1.1). Catalysed by molybdopterin molybdotransferase: M0M44_21580.
L-Serine <=> Pyruvate. L-Serine <=> Pyruvate + Ammonia (R00220, EC 4.3.1.17, 4.3.1.19). Catalysed by L-serine dehydratase: M0M44_21880; threonine dehydratase: ilvA.
3-Aminopropanal <=> beta-Alanine. 3-Aminopropanal + NAD+ + H2O <=> beta-Alanine + NADH + H+ (R00904, EC 1.2.1.3). Catalysed by aldehyde dehydrogenase (NAD+): M0M44_08405, M0M44_21900.
UDP-2-acetamido-2-deoxy-alpha-D-ribo-hex-3-uluronate <=> UDP-2-acetamido-3-amino-2,3-dideoxy-alpha-D-glucuronate. UDP-2-acetamido-2-deoxy-alpha-D-ribo-hex-3-uluronate + L-Glutamate <=> UDP-2-acetamido-3-amino-2,3-dideoxy-alpha-D-glucuronate + 2-Oxoglutarate (R10141, EC 2.6.1.98). Catalysed by UDP-2-acetamido-2-deoxy-ribo-hexuluronate aminotransferase: M0M44_08925.
L-Arginine <=> Agmatine. L-Arginine <=> Agmatine + CO2 (R00566, EC 4.1.1.19). Catalysed by arginine decarboxylase: M0M44_17595.
N4-Acetylaminobutanal <=> 4-Acetamidobutanoate. N4-Acetylaminobutanal + NAD+ + H2O <=> 4-Acetamidobutanoate + NADH + H+ (R05050, EC 1.2.1.3). Catalysed by aldehyde dehydrogenase (NAD+): M0M44_08405, M0M44_21900.
(S)-Malate <=> Pyruvate + CO2. (S)-Malate + NADP+ <=> Pyruvate + CO2 + NADPH + H+ (R00216, EC 1.1.1.40). Catalysed by malate dehydrogenase (oxaloacetate-decarboxylating)(NADP+): M0M44_08520.
1-Acyl-sn-glycerol 3-phosphate <=> Phosphatidate. Phosphatidate + CoA <=> 1-Acyl-sn-glycerol 3-phosphate + Acyl-CoA (R02241, EC 2.3.1.51). Catalysed by 1-acyl-sn-glycerol-3-phosphate acyltransferase: M0M44_05010, M0M44_05115.
GMP <=> Guanosine. GMP + H2O <=> Guanosine + Orthophosphate (R01227, EC 3.1.3.5). Catalysed by 5'-nucleotidase: M0M44_14965; 5'/3'-nucleotidase: surE.
Canthaxanthin <=> Phoenicoxanthin. Canthaxanthin + 2 Reduced ferredoxin + H+ + Oxygen <=> Phoenicoxanthin + 2 Oxidized ferredoxin + H2O (R07568, EC 1.14.15.24). Catalysed by beta-carotene 3-hydroxylase: M0M44_00325.
Phoenicoxanthin <=> Astaxanthin. Phoenicoxanthin + 2 Reduced ferredoxin + H+ + Oxygen <=> Astaxanthin + 2 Oxidized ferredoxin + H2O (R07572, EC 1.14.15.24). Catalysed by beta-carotene 3-hydroxylase: M0M44_00325.
1,6-Anhydro-N-acetyl-beta-muramate <=> N-Acetylmuramic acid 6-phosphate. ATP + 1,6-Anhydro-N-acetyl-beta-muramate + H2O <=> ADP + N-Acetylmuramic acid 6-phosphate (R12755, EC 2.7.1.170). Catalysed by anhydro-N-acetylmuramic acid kinase: M0M44_12115.
Prephenate <=> 3-(4-Hydroxyphenyl)pyruvate. Prephenate + NAD+ <=> 3-(4-Hydroxyphenyl)pyruvate + CO2 + NADH + H+ (R01728, EC 1.3.1.12). Catalysed by prephenate dehydrogenase: M0M44_02900.
Succinate semialdehyde <=> Succinate. Succinate semialdehyde + NAD+ + H2O <=> Succinate + NADH + H+ (R00713, EC 1.2.1.16). Catalysed by succinate-semialdehyde dehydrogenase / glutarate-semialdehyde dehydrogenase: M0M44_16455.
Succinate semialdehyde <=> Succinate. Succinate semialdehyde + NADP+ + H2O <=> Succinate + NADPH + H+ (R00714, EC 1.2.1.16, 1.2.1.79). Catalysed by succinate-semialdehyde dehydrogenase / glutarate-semialdehyde dehydrogenase: M0M44_16455.
alpha-D-Glucose 6-phosphate <=> D-Glucose 1-phosphate. D-Glucose 1-phosphate <=> alpha-D-Glucose 6-phosphate (R00959, EC 5.4.2.2). Catalysed by phosphoglucomutase: M0M44_00590.
Pectin <=> Pectate. Pectin + n H2O <=> n Methanol + Pectate (R02362, EC 3.1.1.11). Catalysed by pectinesterase: M0M44_19440.
L-Arogenate <=> L-Phenylalanine. L-Arogenate <=> L-Phenylalanine + H2O + CO2 (R00691, EC 4.2.1.51). Catalysed by prephenate dehydratase: M0M44_02910.
L-Glutamate 5-semialdehyde <=> L-Glutamate. L-Glutamate 5-semialdehyde + NADP+ + H2O <=> L-Glutamate + NADPH + H+ (R13148, EC 1.2.1.88). Catalysed by 1-pyrroline-5-carboxylate dehydrogenase: pruA (M0M44_09060).
D-Glucose 1-phosphate <=> D-Glucose 6-phosphate (R08639, EC 5.4.2.2). Catalysed by phosphoglucomutase: M0M44_00590.
Thiosulfate <=> Tetrathionate. 2 Thiosulfate + 2 Ferricytochrome c <=> Tetrathionate + 2 Ferrocytochrome c (R00029, EC 1.8.2.2). Catalysed by thiosulfate dehydrogenase: M0M44_13345.
UDP-N-acetyl-alpha-D-glucosamine <=> UDP-N-acetyl-D-mannosamine (R00420, EC 5.1.3.14). Catalysed by UDP-N-acetylglucosamine 2-epimerase (non-hydrolysing): wecB (M0M44_05355).
Hexadecanoic acid <=> Palmitoyl-CoA. ATP + Hexadecanoic acid + CoA <=> AMP + Palmitoyl-CoA + Diphosphate (R01280, EC 6.2.1.3). Catalysed by long-chain-fatty-acid---CoA ligase: M0M44_21960.
Ubiquinone + NADH + H+ => Ubiquinol + NAD+. Ubiquinone + NADH + H+ + 4 H+ <=> Ubiquinol + NAD+ + 4 H+ (R11945, EC 7.1.1.2). Catalysed by NADH-quinone oxidoreductase subunit A: M0M44_06415; NADH-quinone oxidoreductase subunit B: M0M44_06410; NADH-quinone oxidoreductase subunit C: M0M44_06405; NADH-quinone oxidoreductase subunit D: M0M44_06400; NADH-quinone oxidoreductase subunit E: M0M44_06395; NADH-quinone oxidoreductase subunit F: nuoF (M0M44_06390); NADH-quinone oxidoreductase subunit G: M0M44_06385; NADH-quinone oxidoreductase subunit H: nuoH (M0M44_06380); NADH-quinone oxidoreductase subunit I: M0M44_06375; NADH-quinone oxidoreductase subunit J: M0M44_06370; NADH-quinone oxidoreductase subunit K: nuoK (M0M44_06365); NADH-quinone oxidoreductase subunit L: nuoL (M0M44_06360); NADH-quinone oxidoreductase subunit M: M0M44_06355; NADH-quinone oxidoreductase subunit N: M0M44_06350.
D-Ribose 5-phosphate <=> 5-Phospho-alpha-D-ribose 1-diphosphate. ATP + D-Ribose 5-phosphate <=> AMP + 5-Phospho-alpha-D-ribose 1-diphosphate (R01049, EC 2.7.6.1). Catalysed by ribose-phosphate pyrophosphokinase: prs (M0M44_04045), M0M44_05875.
2-Oxoadipate <=> Glutaryl-CoA. 2-Oxoadipate + CoA + NAD+ <=> Glutaryl-CoA + CO2 + NADH + H+ (R01933, EC 1.2.1.-). Catalysed by dihydrolipoyl dehydrogenase: lpdA; 2-oxoglutarate dehydrogenase E2 component (dihydrolipoamide succinyltransferase): odhB, M0M44_23405.
Malonyl-[acyl-carrier protein] + Hexadecanoyl-[acp] <=> 3-Oxostearoyl-[acp]. Hexadecanoyl-[acp] + Malonyl-[acyl-carrier protein] <=> 3-Oxostearoyl-[acp] + Acyl-carrier protein + CO2 (R07762, EC 2.3.1.179, 2.3.1.41). Catalysed by 3-oxoacyl-[acyl-carrier-protein] synthase I: M0M44_05625, M0M44_05645, M0M44_05710, M0M44_18445; 3-oxoacyl-[acyl-carrier-protein] synthase II: fabF.
3-Oxostearoyl-[acp] <=> (3R)-3-Hydroxyoctadecanoyl-[acyl-carrier protein]. 3-Oxostearoyl-[acp] + NADPH + H+ <=> (3R)-3-Hydroxyoctadecanoyl-[acyl-carrier protein] + NADP+ (R07763, EC 1.1.1.100). Catalysed by 3-oxoacyl-[acyl-carrier protein] reductase: fabG.
(3R)-3-Hydroxyoctadecanoyl-[acyl-carrier protein] <=> (2E)-Octadecenoyl-[acp]. (3R)-3-Hydroxyoctadecanoyl-[acyl-carrier protein] <=> (2E)-Octadecenoyl-[acp] + H2O (R07764, EC 2.3.1.-, 4.2.1.-). Catalysed by 3-hydroxyacyl-[acyl-carrier-protein] dehydratase: M0M44_05590, M0M44_15760, M0M44_18440.
(2E)-Octadecenoyl-[acp] <=> Octadecanoyl-[acyl-carrier protein]. (2E)-Octadecenoyl-[acp] + NADH + H+ <=> Octadecanoyl-[acyl-carrier protein] + NAD+ (R07765, EC 1.3.1.9). Catalysed by enoyl-[acyl-carrier protein] reductase II: M0M44_13440.
Retinol <=> Retinal. Retinol + NAD+ <=> Retinal + NADH + H+ (R02124, EC 1.1.1.1). Catalysed by alcohol dehydrogenase, propanol-preferring: adhP (M0M44_16885), M0M44_18495.
Links beta-Carotene and Zeaxanthin. beta-Carotene + 4 Reduced ferredoxin + 2 H+ + 2 Oxygen <=> Zeaxanthin + 4 Oxidized ferredoxin + 2 H2O (R09747, EC 1.14.15.24). Catalysed by beta-carotene 3-hydroxylase: M0M44_00325.
Acyl-carrier protein <=> Pantetheine 4'-phosphate. Acyl-carrier protein + H2O <=> Pantetheine 4'-phosphate + Apo-[acyl-carrier protein] (R01623, EC 3.1.4.14). Catalysed by acyl carrier protein phosphodiesterase: M0M44_20825.
Hexadecanoyl-[acp] <=> Hexadecenoyl-[acyl-carrier protein]. Hexadecanoyl-[acp] + 2 Reduced ferredoxin + Oxygen + 2 H+ <=> Hexadecenoyl-[acyl-carrier protein] + 2 Oxidized ferredoxin + 2 H2O (R08161, EC 1.14.19.2). Catalysed by acyl-[acyl-carrier protein] desaturase: M0M44_05005.
Acetoacetyl-CoA <=> Acetoacetate. Succinyl-CoA + Acetoacetate <=> Succinate + Acetoacetyl-CoA (R00410, EC 2.8.3.5). Catalysed by 3-oxoacid CoA-transferase subunit A: M0M44_04705; 3-oxoacid CoA-transferase subunit B: M0M44_04695.
Acetoacetyl-CoA <=> (S)-3-Hydroxybutanoyl-CoA. (S)-3-Hydroxybutanoyl-CoA + NADP+ <=> Acetoacetyl-CoA + NADPH + H+ (R01976, EC 1.1.1.157). Catalysed by 3-hydroxybutyryl-CoA dehydrogenase: M0M44_15095.
Crotonoyl-CoA <=> Butanoyl-CoA. Butanoyl-CoA + NAD+ <=> Crotonoyl-CoA + NADH + H+ (R01171, EC 1.3.1.44). Catalysed by enoyl-[acyl-carrier protein] reductase / trans-2-enoyl-CoA reductase (NAD+): M0M44_15015.
Propanoyl-CoA <=> Propanoyl phosphate. Propanoyl-CoA + Orthophosphate <=> Propanoyl phosphate + CoA (R00921, EC 2.3.1.8). Catalysed by phosphate acetyltransferase: pta.
Propanoyl-CoA <=> 2-Methylacetoacetyl-CoA. Propanoyl-CoA + Acetyl-CoA <=> CoA + 2-Methylacetoacetyl-CoA (R00927, EC 2.3.1.16). Catalysed by acetyl-CoA acyltransferase: M0M44_22110.
Fumarate <=> L-Aspartate. L-Aspartate <=> Fumarate + Ammonia (R00490, EC 4.3.1.1). Catalysed by aspartate ammonia-lyase: M0M44_09685, aspA (M0M44_15305).
L-Glutamate <=> L-Glutamine. L-Glutamine + H2O <=> L-Glutamate + Ammonia (R00256, EC 3.5.1.2, 6.3.5.5). Catalysed by glutaminase: glsA (M0M44_07405); carbamoyl-phosphate synthase large subunit: carB; carbamoyl-phosphate synthase small subunit: carA.
2-Oxoglutaramate <=> 2-Oxoglutarate. 2-Oxoglutaramate + H2O <=> 2-Oxoglutarate + Ammonia (R00269, EC 3.5.1.3). Catalysed by omega-amidase: M0M44_03600.
L-Glutamate <=> D-Glutamate (R00260, EC 5.1.1.3). Catalysed by glutamate racemase: murI (M0M44_08700).
2-Oxoglutarate <=> L-Glutamate. 2 L-Glutamate + NADP+ <=> L-Glutamine + 2-Oxoglutarate + NADPH + H+ (R00114, EC 1.4.1.13). Catalysed by glutamate synthase (NADPH) large chain: gltB; glutamate synthase (NADPH) small chain: M0M44_12305.
L-Glutamate <=> (S)-1-Pyrroline-5-carboxylate. (S)-1-Pyrroline-5-carboxylate + NAD+ + 2 H2O <=> L-Glutamate + NADH + H+ (R00707, EC 1.2.1.88). Catalysed by 1-pyrroline-5-carboxylate dehydrogenase: pruA.
2-Oxoglutarate <=> L-Glutamate. L-Glutamate + NAD+ + H2O <=> 2-Oxoglutarate + Ammonia + NADH + H+ (R00243, EC 1.4.1.3). Catalysed by glutamate dehydrogenase (NAD(P)+): M0M44_20385.
(4R)-4-Hydroxy-2-oxoglutarate <=> L-erythro-4-Hydroxyglutamate. L-erythro-4-Hydroxyglutamate + 2-Oxoglutarate <=> (4R)-4-Hydroxy-2-oxoglutarate + L-Glutamate (R05052, EC 2.6.1.1). Catalysed by aspartate aminotransferase: M0M44_09040, M0M44_12810.
L-erythro-4-Hydroxyglutamate <=> L-1-Pyrroline-3-hydroxy-5-carboxylate. L-1-Pyrroline-3-hydroxy-5-carboxylate + NAD+ + 2 H2O <=> L-erythro-4-Hydroxyglutamate + NADH + H+ (R04444, EC 1.2.1.88). Catalysed by 1-pyrroline-5-carboxylate dehydrogenase: pruA.
L-erythro-4-Hydroxyglutamate <=> L-1-Pyrroline-3-hydroxy-5-carboxylate. L-1-Pyrroline-3-hydroxy-5-carboxylate + NADP+ + 2 H2O <=> L-erythro-4-Hydroxyglutamate + NADPH + H+ (R04445, EC 1.2.1.88). Catalysed by 1-pyrroline-5-carboxylate dehydrogenase: pruA.
L-erythro-4-Hydroxyglutamate <=> L-4-Hydroxyglutamate semialdehyde. L-erythro-4-Hydroxyglutamate + NADH + H+ <=> L-4-Hydroxyglutamate semialdehyde + NAD+ + H2O (R05051, EC 1.2.1.88). Catalysed by 1-pyrroline-5-carboxylate dehydrogenase: pruA.
Pyridoxine <=> Pyridoxine phosphate. Pyridoxine + Orthophosphate <=> Pyridoxine phosphate + H2O (R01911, EC 3.1.3.74). Catalysed by sugar-phosphatase / pyridoxal phosphatase: M0M44_18160.
Glycine <=> L-2-Amino-3-oxobutanoic acid. Acetyl-CoA + Glycine <=> CoA + L-2-Amino-3-oxobutanoic acid (R00371, EC 2.3.1.29). Catalysed by glycine C-acetyltransferase: kbl (M0M44_03745), M0M44_13575.
Glycine <=> L-Threonine. L-Threonine <=> Glycine + Acetaldehyde (R00751, EC 4.1.2.48). Catalysed by threonine aldolase: M0M44_14280, M0M44_18865.
L-Aspartate <=> D-Aspartate (R00491, EC 5.1.1.13). Catalysed by aspartate racemase: M0M44_14040.
Acetate <=> Acetyl adenylate. ATP + Acetate <=> Diphosphate + Acetyl adenylate (R00316, EC 6.2.1.1). Catalysed by acetyl-CoA synthetase: acs.
Acetyl adenylate <=> Acetyl-CoA. Acetyl adenylate + CoA <=> AMP + Acetyl-CoA (R00236, EC 6.2.1.1). Catalysed by acetyl-CoA synthetase: acs.
Acetaldehyde <=> Acetate. Acetaldehyde + NAD+ + H2O <=> Acetate + NADH + H+ (R00710, EC 1.2.1.3). Catalysed by aldehyde dehydrogenase (NAD+): M0M44_08405, M0M44_21900.
Acetaldehyde <=> Acetate. Acetaldehyde + NADP+ + H2O <=> Acetate + NADPH + H+ (R00711, EC 1.2.1.-). Catalysed by aldehyde dehydrogenase: M0M44_16880.
alpha-D-Ribose 1,2-cyclic phosphate 5-phosphate <=> D-Ribose 1,5-bisphosphate. alpha-D-Ribose 1,2-cyclic phosphate 5-phosphate + H2O <=> D-Ribose 1,5-bisphosphate (R10205, EC 3.1.4.55). Catalysed by phosphoribosyl 1,2-cyclic phosphate phosphodiesterase: M0M44_13660.
Pyruvate <=> Acetyl-CoA. Pyruvate + CoA + NAD+ <=> Acetyl-CoA + CO2 + NADH + H+ (R00209, EC 1.2.1.104). Catalysed by pyruvate dehydrogenase E1 component subunit alpha: pdhA (M0M44_07980); pyruvate dehydrogenase E1 component subunit beta: M0M44_07605; dihydrolipoyl dehydrogenase: lpdA; pyruvate dehydrogenase E2 component (dihydrolipoyllysine-residue acetyltransferase): M0M44_07975.
Pyruvate <=> (R)-Lactate. (R)-Lactate + NAD+ <=> Pyruvate + NADH + H+ (R00704, EC 1.1.1.28). Catalysed by D-lactate dehydrogenase: M0M44_09940.
Pyruvate <=> L-Cysteine. L-Cysteine + H2O <=> Hydrogen sulfide + Pyruvate + Ammonia (R00782, EC 4.4.1.13). Catalysed by cysteine-S-conjugate beta-lyase: M0M44_03810.
L-Cystine <=> Thiocysteine. L-Cystine + H2O <=> Pyruvate + Ammonia + Thiocysteine (R02408, EC 4.4.1.13). Catalysed by cysteine-S-conjugate beta-lyase: M0M44_03810.
L-Cysteate <=> 3-Sulfopyruvate. L-Cysteate + 2-Oxoglutarate <=> 3-Sulfopyruvate + L-Glutamate (R02433, EC 2.6.1.1). Catalysed by aspartate aminotransferase: M0M44_09040, M0M44_12810.
D-Alanine <=> D-Alanyl-D-alanine. ATP + 2 D-Alanine <=> ADP + Orthophosphate + D-Alanyl-D-alanine (R01150, EC 6.3.2.4). Catalysed by D-alanine-D-alanine ligase: M0M44_14610.
Pyruvate <=> Mercaptopyruvate. Mercaptopyruvate + Thioredoxin <=> Hydrogen sulfide + Pyruvate + Thioredoxin disulfide (R03105, EC 2.8.1.2). Catalysed by thiosulfate/3-mercaptopyruvate sulfurtransferase: M0M44_14635.
3-Sulfinylpyruvate <=> 3-Sulfino-L-alanine. 3-Sulfino-L-alanine + 2-Oxoglutarate <=> 3-Sulfinylpyruvate + L-Glutamate (R02619, EC 2.6.1.1). Catalysed by aspartate aminotransferase: M0M44_09040, M0M44_12810.
3-Sulfino-L-alanine <=> Sulfur dioxide. 3-Sulfino-L-alanine <=> L-Alanine + Sulfur dioxide (R00863, EC 4.1.1.12). Catalysed by aspartate 4-decarboxylase: aspD (M0M44_16395).
L-Cysteine + [Enzyme]-cysteine <=> [Enzyme]-S-sulfanylcysteine. [Enzyme]-cysteine + L-Cysteine <=> [Enzyme]-S-sulfanylcysteine + L-Alanine (R07460, EC 2.8.1.7). Catalysed by cysteine desulfurase: M0M44_14105, M0M44_19835.
Mercaptopyruvate <=> L-Cysteine. L-Cysteine + 2-Oxoglutarate <=> Mercaptopyruvate + Glutamate (R00896, EC 2.6.1.1). Catalysed by aspartate aminotransferase: M0M44_09040, M0M44_12810.
Methylglyoxal <=> Hydroxyacetone. Methylglyoxal + NADPH + H+ <=> Hydroxyacetone + NADP+ (R02528, EC 1.1.1.-). Catalysed by NADP-dependent alcohol dehydrogenase: M0M44_04070.
Phosphoenolpyruvate <=> Pyruvate. Nucleoside triphosphate + Pyruvate <=> NDP + Phosphoenolpyruvate (R02320, EC 2.7.1.40). Catalysed by pyruvate kinase: pyk.
Oxaloacetate <=> L-Aspartate. L-Aspartate + H2O + Oxygen <=> Oxaloacetate + Ammonia + Hydrogen peroxide (R00357, EC 1.4.3.16). Catalysed by L-aspartate oxidase: nadB.
Glyoxylate <=> Glycolate. Glycolate + NAD+ <=> Glyoxylate + NADH + H+ (R00717, EC 1.1.1.26). Catalysed by glyoxylate reductase: M0M44_09875.
2-Oxoglutarate <=> Succinyl-CoA. 2-Oxoglutarate + CoA + NAD+ <=> Succinyl-CoA + CO2 + NADH + H+ (R08549, EC 1.2.1.105). Catalysed by 2-oxoglutarate dehydrogenase E1 component: M0M44_06475; dihydrolipoyl dehydrogenase: lpdA; 2-oxoglutarate dehydrogenase E2 component (dihydrolipoamide succinyltransferase): odhB, M0M44_23405.
D-Glutamate <=> D-Glutamine. D-Glutamine + H2O <=> D-Glutamate + Ammonia (R01579, EC 3.5.1.2). Catalysed by glutaminase: glsA.
(S)-Methylmalonate semialdehyde <=> Methylmalonate. (S)-Methylmalonate semialdehyde + NAD+ + H2O <=> Methylmalonate + NADH + H+ (R03869, EC 1.2.1.3). Catalysed by aldehyde dehydrogenase (NAD+): M0M44_08405, M0M44_21900.
D-Phenylalanine <=> Phenylpyruvate. D-Phenylalanine + H2O + Quinone <=> Phenylpyruvate + Ammonia + Hydroquinone (R01374, EC 1.4.5.1). Catalysed by D-amino-acid dehydrogenase: M0M44_18530.
Phenylpyruvate <=> 2-Hydroxyphenylacetate. Phenylpyruvate + Oxygen <=> 2-Hydroxyphenylacetate + CO2 (R01372, EC 1.13.11.27). Catalysed by 4-hydroxyphenylpyruvate dioxygenase: hppD.
L-Phenylalanine <=> 2-Phenylacetamide. L-Phenylalanine + Oxygen <=> 2-Phenylacetamide + CO2 (R00698, EC 1.11.1.21). Catalysed by catalase-peroxidase: katG (M0M44_18685).
L-Phenylalanine <=> L-Tyrosine. Tetrahydrobiopterin + L-Phenylalanine + Oxygen <=> Dihydrobiopterin + L-Tyrosine + H2O (R01795, EC 1.14.16.1). Catalysed by phenylalanine-4-hydroxylase: M0M44_09840.
Mandelonitrile <=> Prunasin. Prunasin + H2O <=> Mandelonitrile + D-Glucose (R02558, EC 3.2.1.21). Catalysed by beta-glucosidase: M0M44_04120, bglX (M0M44_08085), bglX (M0M44_14735), M0M44_15360, M0M44_19215, M0M44_20575, bglX (M0M44_23250); beta-glucosidase: M0M44_22705.
Prunasin <=> Amygdalin. Prunasin + D-Glucose <=> Amygdalin + H2O (R02985, EC 3.2.1.21). Catalysed by beta-glucosidase: M0M44_04120, bglX, M0M44_15360, M0M44_19215, M0M44_20575; beta-glucosidase: M0M44_22705.
Isoquercitrin <=> Rutin. Rutin + H2O <=> Isoquercitrin + beta-L-Rhamnose (R13063, EC 3.2.1.40). Catalysed by alpha-L-rhamnosidase: M0M44_19355, M0M44_19380.
Quercetin <=> Isoquercitrin. Isoquercitrin + H2O <=> Quercetin + beta-D-Glucose (R13065, EC 3.2.1.21). Catalysed by beta-glucosidase: M0M44_04120, bglX, M0M44_15360, M0M44_19215, M0M44_20575; beta-glucosidase: M0M44_22705.

The pathway described above: Metabolic pathways - Flavobacterium humidisoli
KEGG pathway fhu01100
